One subsystem of 793_or_mb1_mdr_rdr_dp_mb2_lib_bz_fix (JorgeAEP/JorgeEspejel_MasterThesis), a genome-scale metabolic model of an organism or community that the file does not name: 4 reactions and 6 genes.
The model file names no subsystems; reactions are grouped by the subsystem or pathway that their identifiers have in BiGG, VMH, KEGG or MetaCyc, so a group may be only a fragment of its pathway.

1. 2-oxoglutarate synthase (rev), EC 1.2.7.3
   2-Oxoglutarate + CoA + 2 Oxidized ferredoxin → Succinyl-CoA + CO2 + H+ + 2 Reduced ferredoxin  (cytosol)
   Genes: COIDJP_02769

2. Pyruvate carboxylase, EC 6.4.1.1
   ATP + Bicarbonate + Pyruvate → ADP + H+ + Oxaloacetate + Phosphate  (cytosol)
   Genes: COIDJP_05413 and COIDJP_05414

3. Pyruvate dehydrogenase (dihydrolipoamide dehydrogenase) reversible, EC 1.8.1.4
   Dihydrolipoamide + NAD+ → H+ + Lipoamide + NADH  (cytosol)
   Genes: COIDJP_00642 or COIDJP_05382

4. Oxoglutarate dehydrogenase (lipoamide), EC 1.2.4.2
   2-Oxoglutarate + H+ + Lipoamide ⇌ CO2 + S Succinyldihydrolipoamide  (cytosol)
   Genes: COIDJP_00640

Subsystem: TCA cycle